Pathway: Cobalamin transport and metabolism - Yersinia enterocolitica (type O:5) YE53/03
KEGG pathway yee04980
Organism: Yersinia enterocolitica (type O:5) YE53/03 (Prokaryotes > Bacteria > Enterobacteria > Yersinia)
Derived from the reference map by orthology, which does not show that the pathway is active here.
Class: Organismal Systems > Digestive system

[Interactions and regulation (reference wiring, genes placed by orthology)]
* Cobamide coenzyme activates YE5303_20581 [MUT]/YE5303_34041 [MUT].
* Cobamide coenzyme binds YE5303_20591 [MMAA]/YE5303_34031 [MMAA].
* YE5303_20591 [MMAA]/YE5303_34031 [MMAA] binds YE5303_20581 [MUT]/YE5303_34041 [MUT].

[Genes]
* YE5303_20591: putative GTPase/ATPase [K07588; EC 3.6.5.-]
* YE5303_34031: putative LAO/AO transport system ATPase [K07588; EC 3.6.5.-]
* YE5303_20581: methylmalonyl-CoA mutase [K01847; EC 5.4.99.2]
* YE5303_34041: putative methylmalonyl-CoA mutase [K01847; EC 5.4.99.2]
* metH (YE5303_00051): 5-Methyltetrahydrofolate--homocysteine methyltransferase [K00548; EC 2.1.1.13]
